Pathway: Biosynthesis of secondary metabolites - Gilvimarinus sp. DA14 (part 2 of 2)
KEGG pathway gil01110
Organism: Gilvimarinus sp. DA14 (Prokaryotes > Bacteria > other Gammaproteobacteria > Gilvimarinus)
The steps and any description are KEGG's general ones. This genome's genes are matched to them by orthology.
Only part of this genome's gene assignments is listed here.

Further reactions
* L-Methionine <=> S-Adenosyl-L-methionine. Orthophosphate + Diphosphate + S-Adenosyl-L-methionine <=> ATP + L-Methionine + H2O (R00177, EC 2.5.1.6). Catalysed by S-adenosylmethionine synthetase: metK (NHM04_09335).
* Chorismate <=> Prephenate (R01715, EC 5.4.99.5). Catalysed by chorismate mutase / prephenate dehydratase: pheA (NHM04_02885).
* Prephenate <=> Phenylpyruvate. Prephenate <=> Phenylpyruvate + H2O + CO2 (R01373, EC 4.2.1.51). Catalysed by chorismate mutase / prephenate dehydratase: pheA.
* Phenylpyruvate <=> L-Phenylalanine. L-Phenylalanine + 2-Oxoglutarate <=> Phenylpyruvate + L-Glutamate (R00694, EC 2.6.1.1). Catalysed by aspartate aminotransferase: NHM04_15245.
* L-Arogenate <=> L-Phenylalanine. L-Arogenate <=> L-Phenylalanine + H2O + CO2 (R00691, EC 4.2.1.51). Catalysed by chorismate mutase / prephenate dehydratase: pheA.
* 3,4-Dihydroxybenzoate => (3,4-Dihydroxybenzoyl)adenylate. ATP + 3,4-Dihydroxybenzoate <=> Diphosphate + (3,4-Dihydroxybenzoyl)adenylate (R12576, EC 6.2.1.62). Catalysed by 3,4-dihydroxybenzoate---[aryl-carrier protein] ligase: NHM04_07030.
* (3,4-Dihydroxybenzoyl)adenylate => 3,4-Dihydroxybenzoyl-[aryl-carrier protein]. (3,4-Dihydroxybenzoyl)adenylate + Aryl-carrier protein <=> AMP + 3,4-Dihydroxybenzoyl-[aryl-carrier protein] (R12577, EC 6.2.1.62). Catalysed by 3,4-dihydroxybenzoate---[aryl-carrier protein] ligase: NHM04_07030.
* L-Glutamate + L-Cysteine => gamma-L-Glutamyl-L-cysteine. ATP + L-Glutamate + L-Cysteine <=> ADP + Orthophosphate + gamma-L-Glutamyl-L-cysteine (R00894, EC 6.3.2.2). Catalysed by glutamate---cysteine ligase: gshA (NHM04_10325).
* L-Histidine => Hercynine. L-Histidine + 3 S-Adenosyl-L-methionine + H+ <=> Hercynine + 3 S-Adenosyl-L-homocysteine (R01169, EC 2.1.1.44). Catalysed by L-histidine Nalpha-methyltransferase: egtD (NHM04_03525).
* trans,trans-Farnesyl diphosphate <=> di-trans,poly-cis-Undecaprenyl diphosphate. trans,trans-Farnesyl diphosphate + 8 Isopentenyl diphosphate <=> di-trans,poly-cis-Undecaprenyl diphosphate + 8 Diphosphate (R06447, EC 2.5.1.31). Catalysed by undecaprenyl diphosphate synthase: uppS (NHM04_01520).
* Acyl-carrier protein + Malonyl-CoA <=> Malonyl-[acyl-carrier protein]. Malonyl-CoA + Acyl-carrier protein <=> CoA + Malonyl-[acyl-carrier protein] (R01626, EC 2.3.1.39). Catalysed by [acyl-carrier-protein] S-malonyltransferase: fabD (NHM04_01780).
* Acetyl-CoA <=> Malonyl-CoA. ATP + Acetyl-CoA + HCO3- <=> ADP + Orthophosphate + Malonyl-CoA (R00742, EC 6.4.1.2). Catalysed by acetyl-CoA carboxylase, biotin carboxylase subunit: accC (NHM04_06840); acetyl-CoA carboxylase carboxyl transferase subunit alpha: accA (NHM04_03665); acetyl-CoA carboxylase carboxyl transferase subunit beta: accD (NHM04_04060); acetyl-CoA carboxylase biotin carboxyl carrier protein: accB (NHM04_06835).
* Acetate <=> Acetyl-CoA. ATP + Acetate + CoA <=> AMP + Diphosphate + Acetyl-CoA (R00235, EC 6.2.1.1). Catalysed by acetyl-CoA synthetase: acs (NHM04_14095).
* Propanoyl-CoA + Acetyl-CoA <=> 2-Methylacetoacetyl-CoA. Propanoyl-CoA + Acetyl-CoA <=> CoA + 2-Methylacetoacetyl-CoA (R00927, EC 2.3.1.16). Catalysed by acetyl-CoA acyltransferase: fadA.
* cis-beta-D-Glucosyl-2-hydroxycinnamate <=> cis-2-Hydroxycinnamate. cis-beta-D-Glucosyl-2-hydroxycinnamate + H2O <=> cis-2-Hydroxycinnamate + D-Glucose (R04998, EC 3.2.1.21). Catalysed by beta-glucosidase: NHM04_00480.
* Malonyl-CoA <=> Dodecanoyl-[acyl-carrier protein]. Malonyl-CoA + Acetyl-CoA <=> Dodecanoyl-[acyl-carrier protein] (R11671). Catalysed by 3-oxoacyl-[acyl-carrier protein] reductase: NHM04_00380; [acyl-carrier-protein] S-malonyltransferase: fabD.
* L-Aspartate <=> Oxaloacetate. L-Aspartate + 2-Oxoglutarate <=> Oxaloacetate + L-Glutamate (R00355, EC 2.6.1.1). Catalysed by aspartate aminotransferase: NHM04_15245.
* Pyruvate <=> Phosphoenolpyruvate. ATP + Pyruvate <=> ADP + Phosphoenolpyruvate (R00200, EC 2.7.1.40). Catalysed by pyruvate kinase: pyk (NHM04_01170).
* Pyruvate <=> Acetyl-CoA. Pyruvate + CoA + NAD+ <=> Acetyl-CoA + CO2 + NADH + H+ (R00209, EC 1.2.1.104). Catalysed by pyruvate dehydrogenase E1 component: aceE (NHM04_03580); dihydrolipoyl dehydrogenase: lpdA; pyruvate dehydrogenase E2 component (dihydrolipoyllysine-residue acetyltransferase): aceF (NHM04_03575).
* Sinapyl alcohol <=> Syringyl lignin (R03919, EC 1.11.1.21). Catalysed by catalase-peroxidase: katG (NHM04_06560), katG (NHM04_10350).
* L-Tyrosine <=> 3-(4-Hydroxyphenyl)pyruvate. L-Tyrosine + 2-Oxoglutarate <=> 3-(4-Hydroxyphenyl)pyruvate + L-Glutamate (R00734, EC 2.6.1.1). Catalysed by aspartate aminotransferase: NHM04_15245.
* Coniferyl alcohol <=> Guaiacyl lignin (R02596, EC 1.11.1.21). Catalysed by catalase-peroxidase: katG.
* 4-Coumaryl alcohol <=> p-Hydroxyphenyl lignin (R04007, EC 1.11.1.21). Catalysed by catalase-peroxidase: katG.
* Dimethylallyl diphosphate <=> tRNA containing 6-isopentenyladenosine. Dimethylallyl diphosphate + tRNA adenine <=> Diphosphate + tRNA containing 6-isopentenyladenosine (R01122, EC 2.5.1.75). Catalysed by tRNA dimethylallyltransferase: miaA (NHM04_07470).
* Dimethylallyl diphosphate <=> 1-Hydroxy-2-methyl-2-butenyl 4-diphosphate. Dimethylallyl diphosphate + 2 Oxidized ferredoxin + H2O <=> 1-Hydroxy-2-methyl-2-butenyl 4-diphosphate + 2 Reduced ferredoxin + 2 H+ (R08210, EC 1.17.7.4). Catalysed by 4-hydroxy-3-methylbut-2-en-1-yl diphosphate reductase: ispH.
* Menaquinone <=> Menaquinol. Menaquinone + H+ + NADH <=> Menaquinol + NAD+ (R02964, EC 1.6.5.2). Catalysed by NAD(P)H dehydrogenase (quinone): wrbA (NHM04_00760).
* Phylloquinol <=> Phylloquinone. Phylloquinone + NADH + H+ <=> Phylloquinol + NAD+ (R03816, EC 1.6.5.2). Catalysed by NAD(P)H dehydrogenase (quinone): wrbA.
* 2-Oxoglutarate <=> Succinyl-CoA. 2-Oxoglutarate + CoA + NAD+ <=> Succinyl-CoA + CO2 + NADH + H+ (R08549, EC 1.2.1.105). Catalysed by 2-oxoglutarate dehydrogenase E1 component: NHM04_00665; dihydrolipoyl dehydrogenase: lpdA; 2-oxoglutarate dehydrogenase E2 component (dihydrolipoamide succinyltransferase): odhB (NHM04_00670).
* L-Glutamate <=> 2-Oxoglutarate. 2 L-Glutamate + NADP+ <=> L-Glutamine + 2-Oxoglutarate + NADPH + H+ (R00114, EC 1.4.1.13). Catalysed by glutamate synthase (NADPH) large chain: gltB (NHM04_07655).
* L-Glutamate <=> L-Glutamyl 5-phosphate. ATP + L-Glutamate <=> ADP + L-Glutamyl 5-phosphate (R00239, EC 2.7.2.11). Catalysed by glutamate 5-kinase: proB (NHM04_16165).
* L-Glutamate <=> N-Acetyl-L-glutamate. Acetyl-CoA + L-Glutamate <=> CoA + N-Acetyl-L-glutamate (R00259, EC 2.3.1.1). Catalysed by glutamate N-acetyltransferase / amino-acid N-acetyltransferase: argJ (NHM04_14420); amino-acid N-acetyltransferase: argA (NHM04_07805).
* N-Acetyl-L-glutamate <=> N-Acetyl-L-glutamate 5-phosphate. ATP + N-Acetyl-L-glutamate <=> ADP + N-Acetyl-L-glutamate 5-phosphate (R02649, EC 2.7.2.8). Catalysed by acetylglutamate kinase: argB (NHM04_12155).
* Uroporphyrinogen I <=> Coproporphyrinogen I. Uroporphyrinogen I <=> Coproporphyrinogen I + 4 CO2 (R04972, EC 4.1.1.37). Catalysed by uroporphyrinogen decarboxylase: hemE.
* Heme <=> Heme O. Heme + H2O + trans,trans-Farnesyl diphosphate <=> Heme O + Diphosphate (R07411, EC 2.5.1.141). Catalysed by heme o synthase: cyoE (NHM04_11650).
* Heme O <=> Heme A. Heme O + H2O + 2 Acceptor <=> Heme A + 2 Reduced acceptor (R07412, EC 1.17.99.9). Catalysed by heme a synthase: NHM04_11645.
* 3-Phospho-D-glycerate <=> 3-Phosphonooxypyruvate. 3-Phospho-D-glycerate + NAD+ <=> 3-Phosphonooxypyruvate + NADH + H+ (R01513, EC 1.1.1.95). Catalysed by D-3-phosphoglycerate dehydrogenase / 2-oxoglutarate reductase: serA (NHM04_09710), NHM04_17030.
* L-Serine <=> Pyruvate. L-Serine <=> Pyruvate + Ammonia (R00220, EC 4.3.1.19). Catalysed by threonine dehydratase: ilvA (NHM04_12190).
* L-Serine <=> O-Phospho-L-serine. O-Phospho-L-serine + H2O <=> L-Serine + Orthophosphate (R00582, EC 3.1.3.3). Catalysed by phosphoserine phosphatase: serB (NHM04_08625); phosphoserine / homoserine phosphotransferase: thrH.
* O-Phospho-L-serine <=> 3-Phosphonooxypyruvate. O-Phospho-L-serine + 2-Oxoglutarate <=> 3-Phosphonooxypyruvate + L-Glutamate (R04173, EC 2.6.1.52). Catalysed by phosphoserine aminotransferase: NHM04_17025.
* L-Homocysteine <=> L-Methionine. 5-Methyltetrahydrofolate + L-Homocysteine <=> Tetrahydrofolate + L-Methionine (R00946, EC 2.1.1.13). Catalysed by 5-methyltetrahydrofolate--homocysteine methyltransferase: metH (NHM04_01220).
* 2-(2'-Methylthio)ethylmalic acid <=> 3-(2'-Methylthio)ethylmalic acid (R08620, EC 4.2.1.170). Catalysed by 3-isopropylmalate/(R)-2-methylmalate dehydratase large subunit: leuC.
* 2-Oxo-5-methylthiopentanoic acid <=> Homomethionine. 2-Oxo-5-methylthiopentanoic acid + L-Amino acid <=> Homomethionine + 2-Oxo acid (R08622, EC 2.6.1.-). Catalysed by branched-chain amino acid aminotransferase: NHM04_07775.
* L-Homocysteine <=> L-Methionine. 5-Methyltetrahydropteroyltri-L-glutamate + L-Homocysteine <=> Tetrahydropteroyltri-L-glutamate + L-Methionine (R04405, EC 2.1.1.14). Catalysed by 5-methyltetrahydropteroyltriglutamate--homocysteine methyltransferase: NHM04_10550.
* 2-Phospho-D-glycerate <=> Phosphoenolpyruvate. 2-Phospho-D-glycerate <=> Phosphoenolpyruvate + H2O (R00658, EC 4.2.1.11). Catalysed by enolase 1/2/3: eno (NHM04_16870).
* 2-Phospho-D-glycerate <=> 3-Phospho-D-glycerate (R01518, EC 5.4.2.11, 5.4.2.12). Catalysed by 2,3-bisphosphoglycerate-dependent phosphoglycerate mutase: NHM04_15730; 2,3-bisphosphoglycerate-independent phosphoglycerate mutase: gpmM (NHM04_09385).
* Ammonia <=> L-Glutamine. L-Glutamine + H2O <=> L-Glutamate + Ammonia (R00256, EC 3.5.1.2, 6.3.5.5). Catalysed by glutaminase: glsA (NHM04_14900); carbamoyl-phosphate synthase large subunit: carB; carbamoyl-phosphate synthase small subunit: carA.
* L-Proline <=> (S)-1-Pyrroline-5-carboxylate. L-Proline + NAD+ <=> (S)-1-Pyrroline-5-carboxylate + NADH + H+ (R01248, EC 1.5.1.2). Catalysed by pyrroline-5-carboxylate reductase: proC (NHM04_12380).
* L-Proline <=> (S)-1-Pyrroline-5-carboxylate. L-Proline + NADP+ <=> (S)-1-Pyrroline-5-carboxylate + NADPH + H+ (R01251, EC 1.5.1.2). Catalysed by pyrroline-5-carboxylate reductase: proC.
* ATP + Glycerol <=> ADP + sn-Glycerol 3-phosphate (R00847, EC 2.7.1.30). Catalysed by glycerol kinase: glpK (NHM04_06995).
* CDP-diacylglycerol <=> Phosphatidylserine. CDP-diacylglycerol + L-Serine <=> CMP + Phosphatidylserine (R01800, EC 2.7.8.8). Catalysed by CDP-diacylglycerol---serine O-phosphatidyltransferase: pssA (NHM04_07310).
* Phosphatidylserine <=> Phosphatidylethanolamine. Phosphatidylserine <=> Phosphatidylethanolamine + CO2 (R02055, EC 4.1.1.65). Catalysed by phosphatidylserine decarboxylase: asd (NHM04_07635).
* ADP <=> ATP. ATP + NDP <=> ADP + Nucleoside triphosphate (R00331, EC 2.7.4.6). Catalysed by nucleoside-diphosphate kinase: ndk (NHM04_03430).
* N-Acetyl-L-glutamate 5-semialdehyde <=> N-Acetyl-L-glutamate 5-phosphate. N-Acetyl-L-glutamate 5-semialdehyde + Orthophosphate + NADP+ <=> N-Acetyl-L-glutamate 5-phosphate + NADPH + H+ (R03443, EC 1.2.1.38). Catalysed by N-acetyl-gamma-glutamyl-phosphate reductase: argC (NHM04_13045).
* D-Ribulose 5-phosphate <=> D-Xylulose 5-phosphate (R01529, EC 5.1.3.1). Catalysed by ribulose-phosphate 3-epimerase: rpe (NHM04_15335).
* 2-Polyprenyl-6-methoxyphenol <=> 2-Polyprenyl-6-methoxy-1,4-benzoquinone. 2-Polyprenyl-6-methoxyphenol + Oxygen <=> 2-Polyprenyl-6-methoxy-1,4-benzoquinone + H2O (R08773, EC 1.14.13.-). Catalysed by 2-octaprenyl-6-methoxyphenol hydroxylase: ubiH.
* 2-Polyprenyl-6-methoxy-1,4-benzoquinone <=> 2-Polyprenyl-3-methyl-6-methoxy-1,4-benzoquinone. 2-Polyprenyl-6-methoxy-1,4-benzoquinone + S-Adenosyl-L-methionine <=> 2-Polyprenyl-3-methyl-6-methoxy-1,4-benzoquinone + S-Adenosyl-L-homocysteine (R08774). Catalysed by demethylmenaquinone methyltransferase / 2-methoxy-6-polyprenyl-1,4-benzoquinol methylase: ubiE.
* 2-Polyprenyl-3-methyl-6-methoxy-1,4-benzoquinone <=> 2-Polyprenyl-3-methyl-5-hydroxy-6-methoxy-1,4-benzoquinone. 2-Polyprenyl-3-methyl-6-methoxy-1,4-benzoquinone + Reduced acceptor + Oxygen <=> 2-Polyprenyl-3-methyl-5-hydroxy-6-methoxy-1,4-benzoquinone + Acceptor + H2O (R08775, EC 1.14.13.-). Catalysed by 3-demethoxyubiquinol 3-hydroxylase: coq7.
* D-Fructose 6-phosphate <=> D-Fructose 1,6-bisphosphate. ATP + D-Fructose 6-phosphate <=> ADP + D-Fructose 1,6-bisphosphate (R00756, EC 2.7.1.11). Catalysed by ATP-dependent phosphofructokinase / diphosphate-dependent phosphofructokinase: NHM04_00960.
* D-Fructose 1,6-bisphosphate <=> Glycerone phosphate + D-Glyceraldehyde 3-phosphate (R01068, EC 4.1.2.13). Catalysed by fructose-bisphosphate aldolase, class II: fbaA (NHM04_04285); fructose-bisphosphate aldolase, class I: NHM04_00955, NHM04_01115.
* D-Glyceraldehyde 3-phosphate <=> Glycerone phosphate (R01015, EC 5.3.1.1). Catalysed by triosephosphate isomerase (TIM): tpiA (NHM04_14760), tpiA (NHM04_15835).
* D-Glyceraldehyde 3-phosphate <=> 3-Phospho-D-glyceroyl phosphate. D-Glyceraldehyde 3-phosphate + Orthophosphate + NAD+ <=> 3-Phospho-D-glyceroyl phosphate + NADH + H+ (R01061, EC 1.2.1.12). Catalysed by glyceraldehyde 3-phosphate dehydrogenase (phosphorylating): gap (NHM04_01165).
* D-Glyceraldehyde 3-phosphate + D-Fructose 6-phosphate <=> D-Erythrose 4-phosphate + D-Xylulose 5-phosphate. D-Fructose 6-phosphate + D-Glyceraldehyde 3-phosphate <=> D-Erythrose 4-phosphate + D-Xylulose 5-phosphate (R01067, EC 2.2.1.1). Catalysed by transketolase: tkt (NHM04_09325).
* D-Glyceraldehyde 3-phosphate + Sedoheptulose 7-phosphate <=> D-Xylulose 5-phosphate + D-Ribose 5-phosphate. Sedoheptulose 7-phosphate + D-Glyceraldehyde 3-phosphate <=> D-Ribose 5-phosphate + D-Xylulose 5-phosphate (R01641, EC 2.2.1.1). Catalysed by transketolase: tkt.
* D-Ribose 5-phosphate <=> 5-Phospho-alpha-D-ribose 1-diphosphate. ATP + D-Ribose 5-phosphate <=> AMP + 5-Phospho-alpha-D-ribose 1-diphosphate (R01049, EC 2.7.6.1). Catalysed by ribose-phosphate pyrophosphokinase: NHM04_05855.
* D-Ribose 5-phosphate <=> D-Ribulose 5-phosphate (R01056, EC 5.3.1.6). Catalysed by ribose 5-phosphate isomerase A: rpiA (NHM04_12185).
* D-Glyceraldehyde 3-phosphate + Sedoheptulose 7-phosphate <=> D-Erythrose 4-phosphate + D-Fructose 6-phosphate. Sedoheptulose 7-phosphate + D-Glyceraldehyde 3-phosphate <=> D-Erythrose 4-phosphate + D-Fructose 6-phosphate (R08575, EC 2.2.1.2). Catalysed by transaldolase: tal (NHM04_05015).
* D-Fructose 6-phosphate <=> D-Fructose 1,6-bisphosphate. D-Fructose 1,6-bisphosphate + H2O <=> D-Fructose 6-phosphate + Orthophosphate (R00762, EC 3.1.3.11). Catalysed by fructose-1,6-bisphosphatase I: NHM04_15840; fructose-1,6-bisphosphatase III: NHM04_04280.
* D-Fructose 6-phosphate <=> D-Fructose 1,6-bisphosphate. Diphosphate + D-Fructose 6-phosphate <=> Orthophosphate + D-Fructose 1,6-bisphosphate (R00764, EC 2.7.1.90). Catalysed by ATP-dependent phosphofructokinase / diphosphate-dependent phosphofructokinase: NHM04_00960.
* 2-Oxoadipate <=> Glutaryl-CoA. 2-Oxoadipate + CoA + NAD+ <=> Glutaryl-CoA + CO2 + NADH + H+ (R01933, EC 1.2.1.-). Catalysed by dihydrolipoyl dehydrogenase: lpdA; 2-oxoglutarate dehydrogenase E2 component (dihydrolipoamide succinyltransferase): odhB.
* Indole <=> L-Tryptophan. L-Serine + Indole <=> L-Tryptophan + H2O (R00674, EC 4.2.1.20). Catalysed by tryptophan synthase alpha chain: trpA; tryptophan synthase beta chain: trpB.
* Urea <=> Urea-1-carboxylate. ATP + Urea + HCO3- <=> ADP + Orthophosphate + Urea-1-carboxylate (R00774, EC 6.3.4.6). Catalysed by urea/guanidine carboxylase: uca (NHM04_12985).
* Urea-1-carboxylate <=> CO2. Urea-1-carboxylate + H2O <=> 2 CO2 + 2 Ammonia (R00005, EC 3.5.1.54). Catalysed by allophanate hydrolase: atzF (NHM04_00110).
* L-Arginine <=> Agmatine. L-Arginine <=> Agmatine + CO2 (R00566, EC 4.1.1.19). Catalysed by arginine decarboxylase: speA (NHM04_00690).
* N1-[(S)-3-amino-3-carboxypropyl]agmatine <=> N1-(3-Aminopropyl)agmatine. N1-[(S)-3-amino-3-carboxypropyl]agmatine <=> N1-(3-Aminopropyl)agmatine + CO2 (R13284, EC 4.1.1.127). Catalysed by carboxyaminopropylagmatine decarboxylase: nspC (NHM04_00700).
* Isocitrate <=> Oxalosuccinate. Isocitrate + NADP+ <=> Oxalosuccinate + NADPH + H+ (R01899, EC 1.1.1.42). Catalysed by isocitrate dehydrogenase: NHM04_13695.
* Oxalosuccinate <=> 2-Oxoglutarate. Oxalosuccinate <=> 2-Oxoglutarate + CO2 (R00268, EC 1.1.1.42). Catalysed by isocitrate dehydrogenase: NHM04_13695.
* (S)-Malate <=> Fumarate. (S)-Malate <=> Fumarate + H2O (R01082, EC 4.2.1.2). Catalysed by fumarate hydratase, class I: NHM04_16430; fumarate hydratase, class II: NHM04_02100.
* D-Glucose 1-phosphate <=> alpha-D-Glucose 6-phosphate (R00959, EC 5.4.2.2). Catalysed by phosphomannomutase / phosphoglucomutase: NHM04_12160.
* alpha-D-Glucose 6-phosphate <=> beta-D-Glucose 6-phosphate (R02739, EC 5.1.3.15, 5.3.1.9). Catalysed by glucose-6-phosphate 1-epimerase: NHM04_01225; glucose-6-phosphate isomerase: pgi (NHM04_01140).
* beta-D-Glucose 6-phosphate <=> D-Glucono-1,5-lactone 6-phosphate. beta-D-Glucose 6-phosphate + NADP+ <=> D-Glucono-1,5-lactone 6-phosphate + NADPH + H+ (R02736, EC 1.1.1.363, 1.1.1.49). Catalysed by glucose-6-phosphate 1-dehydrogenase: zwf (NHM04_01150).
* D-Glucono-1,5-lactone 6-phosphate <=> 6-Phospho-D-gluconate. D-Glucono-1,5-lactone 6-phosphate + H2O <=> 6-Phospho-D-gluconate (R02035, EC 3.1.1.31). Catalysed by 6-phosphogluconolactonase: pgl (NHM04_01155).
* 6-Phospho-D-gluconate <=> D-Ribulose 5-phosphate. 6-Phospho-D-gluconate + NADP+ <=> D-Ribulose 5-phosphate + CO2 + NADPH + H+ (R01528, EC 1.1.1.44). Catalysed by 6-phosphogluconate dehydrogenase: gnd (NHM04_07500).
* 6-Phospho-D-gluconate <=> D-Ribulose 5-phosphate. 6-Phospho-D-gluconate + NAD+ <=> D-Ribulose 5-phosphate + CO2 + NADH + H+ (R10221, EC 1.1.1.343). Catalysed by 6-phosphogluconate dehydrogenase: gnd.
* beta-D-Glucose 6-phosphate <=> D-Glucono-1,5-lactone 6-phosphate. beta-D-Glucose 6-phosphate + NAD+ <=> D-Glucono-1,5-lactone 6-phosphate + NADH + H+ (R10907, EC 1.1.1.363). Catalysed by glucose-6-phosphate 1-dehydrogenase: zwf.
* alpha-D-Glucose 6-phosphate <=> beta-D-Fructose 6-phosphate (R02740, EC 5.3.1.9). Catalysed by glucose-6-phosphate isomerase: pgi.
* alpha-D-Glucose 6-phosphate <=> D-Fructose 6-phosphate (R13199, EC 5.3.1.9). Catalysed by glucose-6-phosphate isomerase: pgi.
* D-Glucose 1-phosphate <=> D-Glucose 6-phosphate (R08639, EC 5.4.2.2). Catalysed by phosphomannomutase / phosphoglucomutase: NHM04_12160.
* D-Glucose 6-phosphate <=> D-Glucose. ATP + D-Glucose <=> ADP + D-Glucose 6-phosphate (R00299, EC 2.7.1.2). Catalysed by glucokinase: glk (NHM04_16805).
* D-Gluconic acid <=> 6-Phospho-D-gluconate. ATP + D-Gluconic acid <=> ADP + 6-Phospho-D-gluconate (R01737, EC 2.7.1.12). Catalysed by gluconokinase: NHM04_16205.
* D-Glucose 6-phosphate <=> D-Fructose 6-phosphate (R00771, EC 5.3.1.9). Catalysed by glucose-6-phosphate isomerase: pgi.
* 1D-myo-Inositol 3-phosphate <=> myo-Inositol. 1D-myo-Inositol 3-phosphate + H2O <=> myo-Inositol + Orthophosphate (R01187, EC 3.1.3.25). Catalysed by myo-inositol-1(or 4)-monophosphatase: NHM04_03485.
* Starch <=> D-Glucose 1-phosphate. Starch + Orthophosphate <=> Amylose + D-Glucose 1-phosphate (R02111, EC 2.4.1.1). Catalysed by 4-alpha-glucanotransferase: malQ (NHM04_02380); pullulanase: pulA (NHM04_15635).
* Starch <=> Maltose + Dextrin. Starch <=> Dextrin + Maltose (R02112, EC 3.2.1.1). Catalysed by alpha-amylase: NHM04_05785.
* Maltodextrin <=> Maltose. Maltodextrin + H2O <=> Maltose (R11262, EC 3.2.1.1). Catalysed by alpha-amylase: NHM04_05785.
* L-Homoserine <=> O-Succinyl-L-homoserine. Succinyl-CoA + L-Homoserine <=> CoA + O-Succinyl-L-homoserine (R01777, EC 2.3.1.46). Catalysed by homoserine O-acetyltransferase/O-succinyltransferase: NHM04_12365.
* Succinate <=> Succinyl-CoA. ATP + Succinate + CoA <=> ADP + Orthophosphate + Succinyl-CoA (R00405, EC 6.2.1.5). Catalysed by succinyl-CoA synthetase alpha subunit: sucD (NHM04_00685); succinyl-CoA synthetase beta subunit: sucC (NHM04_00680).
* Succinate <=> Fumarate. Quinone + Succinate <=> Hydroquinone + Fumarate (R02164, EC 1.3.5.1). Catalysed by succinate dehydrogenase flavoprotein subunit: sdhA (NHM04_00655); succinate dehydrogenase iron-sulfur subunit: NHM04_00660; succinate dehydrogenase cytochrome b subunit: sdhC (NHM04_00645); succinate dehydrogenase membrane anchor subunit: sdhD (NHM04_00650).
* L-Threonine <=> 2-Oxobutanoate. L-Threonine <=> 2-Oxobutanoate + Ammonia (R00996, EC 4.3.1.19). Catalysed by threonine dehydratase: ilvA.
* Fe-coproporphyrin III <=> Coproporphyrin III. Fe-coproporphyrin III + 2 H+ <=> Coproporphyrin III + Fe2+ (R11329, EC 4.99.1.9). Catalysed by protoporphyrin/coproporphyrin ferrochelatase: hemH.
* Aminofructose 6-phosphate <=> Iminoerythrose 4-phosphate. Aminofructose 6-phosphate + D-Ribose 5-phosphate <=> Iminoerythrose 4-phosphate + Sedoheptulose 7-phosphate (R06590, EC 2.2.1.1). Catalysed by transketolase: tkt.
* AMP <=> ADP. ATP + AMP <=> 2 ADP (R00127, EC 2.7.4.3). Catalysed by adenylate kinase: adk (NHM04_03270).
* IMP <=> 1-(5'-Phosphoribosyl)-5-formamido-4-imidazolecarboxamide. IMP + H2O <=> 1-(5'-Phosphoribosyl)-5-formamido-4-imidazolecarboxamide (R01127, EC 3.5.4.10). Catalysed by phosphoribosylaminoimidazolecarboxamide formyltransferase / IMP cyclohydrolase: purH (NHM04_06865).
* IMP <=> Xanthosine 5'-phosphate. IMP + NAD+ + H2O <=> Xanthosine 5'-phosphate + NADH + H+ (R01130, EC 1.1.1.205). Catalysed by IMP dehydrogenase: guaB (NHM04_03360).
* Xanthosine 5'-phosphate <=> Xanthosine. Xanthosine 5'-phosphate + H2O <=> Xanthosine + Orthophosphate (R02719, EC 3.1.3.5). Catalysed by 5'-nucleotidase: NHM04_02610.
* Xanthosine <=> Xanthine. Xanthosine + Orthophosphate <=> Xanthine + alpha-D-Ribose 1-phosphate (R02297, EC 2.4.2.1). Catalysed by purine/pyrimidine-nucleoside phosphorylase: NHM04_04250.
* Sulfate <=> Adenylyl sulfate. ATP + Sulfate <=> Diphosphate + Adenylyl sulfate (R00529, EC 2.7.7.4). Catalysed by sulfate adenylyltransferase subunit 1: cysN (NHM04_02870); sulfate adenylyltransferase subunit 2: cysD (NHM04_02875).
* N-Acetylornithine <=> L-Ornithine. N-Acetylornithine + H2O <=> Acetate + L-Ornithine (R00669, EC 3.5.1.16). Catalysed by acetylornithine deacetylase: argE (NHM04_07800).
* Ethanol <=> Acetaldehyde. Ethanol + NADP+ <=> Acetaldehyde + NADPH + H+ (R00746, EC 1.1.1.2). Catalysed by alcohol/geraniol dehydrogenase (NADP+): NHM04_08855.
* Ethanol <=> Acetaldehyde. Ethanol + NAD+ <=> Acetaldehyde + NADH + H+ (R00754, EC 1.1.1.1). Catalysed by S-(hydroxymethyl)glutathione dehydrogenase / alcohol dehydrogenase: NHM04_09140.
* 5-Phosphoribosylamine <=> 5-Phospho-alpha-D-ribose 1-diphosphate. 5-Phosphoribosylamine + Diphosphate + L-Glutamate <=> L-Glutamine + 5-Phospho-alpha-D-ribose 1-diphosphate + H2O (R01072, EC 2.4.2.14). Catalysed by amidophosphoribosyltransferase: purF (NHM04_04040).
* L-Leucine <=> 4-Methyl-2-oxopentanoate. L-Leucine + 2-Oxoglutarate <=> 4-Methyl-2-oxopentanoate + L-Glutamate (R01090, EC 2.6.1.42). Catalysed by branched-chain amino acid aminotransferase: NHM04_07775.
* Butanoyl-CoA <=> Crotonoyl-CoA. Butanoyl-CoA + NAD+ <=> Crotonoyl-CoA + NADH + H+ (R01171, EC 1.3.1.44). Catalysed by enoyl-[acyl-carrier protein] reductase / trans-2-enoyl-CoA reductase (NAD+): NHM04_05165.
* alpha-D-Glucose <=> beta-D-Glucose (R01602, EC 5.1.3.3). Catalysed by aldose 1-epimerase: NHM04_09520.
* beta-D-Glucose <=> beta-D-Glucose 6-phosphate. ATP + beta-D-Glucose <=> ADP + beta-D-Glucose 6-phosphate (R01600, EC 2.7.1.2). Catalysed by glucokinase: glk.
* alpha-D-Glucose <=> alpha-D-Glucose 6-phosphate. ATP + alpha-D-Glucose <=> ADP + alpha-D-Glucose 6-phosphate (R01786, EC 2.7.1.2). Catalysed by glucokinase: glk.
* (S)-3-Hydroxybutanoyl-CoA <=> Acetoacetyl-CoA. (S)-3-Hydroxybutanoyl-CoA + NAD+ <=> Acetoacetyl-CoA + NADH + H+ (R01975, EC 1.1.1.35). Catalysed by 3-hydroxyacyl-CoA dehydrogenase / enoyl-CoA hydratase / 3-hydroxybutyryl-CoA epimerase / enoyl-CoA isomerase: fadB (NHM04_01860).
* N-Acetylornithine <=> N-Acetyl-L-glutamate 5-semialdehyde. N-Acetylornithine + 2-Oxoglutarate <=> N-Acetyl-L-glutamate 5-semialdehyde + L-Glutamate (R02283, EC 2.6.1.11). Catalysed by acetylornithine/N-succinyldiaminopimelate aminotransferase: NHM04_04575.
* Prunasin <=> Mandelonitrile. Prunasin + H2O <=> Mandelonitrile + D-Glucose (R02558, EC 3.2.1.21). Catalysed by beta-glucosidase: NHM04_00480.
* Prunasin <=> Amygdalin. Prunasin + D-Glucose <=> Amygdalin + H2O (R02985, EC 3.2.1.21). Catalysed by beta-glucosidase: NHM04_00480.
* (S)-3-Hydroxybutanoyl-CoA <=> Crotonoyl-CoA. (S)-3-Hydroxybutanoyl-CoA <=> Crotonoyl-CoA + H2O (R03026, EC 4.2.1.17). Catalysed by 3-hydroxyacyl-CoA dehydrogenase / enoyl-CoA hydratase / 3-hydroxybutyryl-CoA epimerase / enoyl-CoA isomerase: fadB.
* 5-Phosphoribosylamine <=> 5'-Phosphoribosylglycinamide. ATP + 5-Phosphoribosylamine + Glycine <=> ADP + Orthophosphate + 5'-Phosphoribosylglycinamide (R04144, EC 6.3.4.13). Catalysed by phosphoribosylamine---glycine ligase: purD (NHM04_06870).
* 5'-Phosphoribosylglycinamide <=> 5'-Phosphoribosyl-N-formylglycinamide. 10-Formyltetrahydrofolate + 5'-Phosphoribosylglycinamide <=> Tetrahydrofolate + 5'-Phosphoribosyl-N-formylglycinamide (R04325, EC 2.1.2.2). Catalysed by phosphoribosylglycinamide formyltransferase 1: purN (NHM04_17255).
* 5'-Phosphoribosyl-N-formylglycinamide <=> 2-(Formamido)-N1-(5'-phosphoribosyl)acetamidine. ATP + 5'-Phosphoribosyl-N-formylglycinamide + L-Glutamine + H2O <=> ADP + Orthophosphate + 2-(Formamido)-N1-(5'-phosphoribosyl)acetamidine + L-Glutamate (R04463, EC 6.3.5.3). Catalysed by phosphoribosylformylglycinamidine synthase: purL (NHM04_06565).
* 2-(Formamido)-N1-(5'-phosphoribosyl)acetamidine <=> Aminoimidazole ribotide. ATP + 2-(Formamido)-N1-(5'-phosphoribosyl)acetamidine <=> ADP + Orthophosphate + Aminoimidazole ribotide (R04208, EC 6.3.3.1). Catalysed by phosphoribosylformylglycinamidine cyclo-ligase: purM (NHM04_17260).
* 5-Carboxyamino-1-(5-phospho-D-ribosyl)imidazole <=> 1-(5-Phospho-D-ribosyl)-5-amino-4-imidazolecarboxylate (R07405, EC 5.4.99.18). Catalysed by 5-(carboxyamino)imidazole ribonucleotide mutase: purE (NHM04_02145).
* 1-(5-Phospho-D-ribosyl)-5-amino-4-imidazolecarboxylate <=> 1-(5'-Phosphoribosyl)-5-amino-4-(N-succinocarboxamide)-imidazole. ATP + 1-(5-Phospho-D-ribosyl)-5-amino-4-imidazolecarboxylate + L-Aspartate <=> ADP + Orthophosphate + 1-(5'-Phosphoribosyl)-5-amino-4-(N-succinocarboxamide)-imidazole (R04591, EC 6.3.2.6). Catalysed by phosphoribosylaminoimidazole-succinocarboxamide synthase: NHM04_04530.
* 1-(5'-Phosphoribosyl)-5-amino-4-(N-succinocarboxamide)-imidazole <=> 1-(5'-Phosphoribosyl)-5-amino-4-imidazolecarboxamide. 1-(5'-Phosphoribosyl)-5-amino-4-(N-succinocarboxamide)-imidazole <=> Fumarate + 1-(5'-Phosphoribosyl)-5-amino-4-imidazolecarboxamide (R04559, EC 4.3.2.2). Catalysed by adenylosuccinate lyase: purB (NHM04_00525).
* 1-(5'-Phosphoribosyl)-5-amino-4-imidazolecarboxamide <=> 1-(5'-Phosphoribosyl)-5-formamido-4-imidazolecarboxamide. 10-Formyltetrahydrofolate + 1-(5'-Phosphoribosyl)-5-amino-4-imidazolecarboxamide <=> Tetrahydrofolate + 1-(5'-Phosphoribosyl)-5-formamido-4-imidazolecarboxamide (R04560, EC 2.1.2.3). Catalysed by phosphoribosylaminoimidazolecarboxamide formyltransferase / IMP cyclohydrolase: purH.
* (2S,3S)-3-Hydroxy-2-methylbutanoyl-CoA <=> 2-Methylacetoacetyl-CoA. (2S,3S)-3-Hydroxy-2-methylbutanoyl-CoA + NAD+ <=> 2-Methylacetoacetyl-CoA + NADH + H+ (R04203, EC 1.1.1.35). Catalysed by 3-hydroxyacyl-CoA dehydrogenase / enoyl-CoA hydratase / 3-hydroxybutyryl-CoA epimerase / enoyl-CoA isomerase: fadB.
* (2S,3S)-3-Hydroxy-2-methylbutanoyl-CoA <=> 2-Methylbut-2-enoyl-CoA. (2S,3S)-3-Hydroxy-2-methylbutanoyl-CoA <=> 2-Methylbut-2-enoyl-CoA + H2O (R04204, EC 4.2.1.17). Catalysed by 3-hydroxyacyl-CoA dehydrogenase / enoyl-CoA hydratase / 3-hydroxybutyryl-CoA epimerase / enoyl-CoA isomerase: fadB.
* 2-Octaprenyl-6-methoxy-1,4-benzoquinone <=> 2-Octaprenyl-3-methyl-6-methoxy-1,4-benzoquinone. 2-Octaprenyl-6-methoxy-1,4-benzoquinone + S-Adenosyl-L-methionine <=> 2-Octaprenyl-3-methyl-6-methoxy-1,4-benzoquinone + S-Adenosyl-L-homocysteine (R04990). Catalysed by demethylmenaquinone methyltransferase / 2-methoxy-6-polyprenyl-1,4-benzoquinol methylase: ubiE.
* 2-Octaprenyl-3-methyl-5-hydroxy-6-methoxy-1,4-benzoquinone <=> Ubiquinone-8. 2-Octaprenyl-3-methyl-5-hydroxy-6-methoxy-1,4-benzoquinone + S-Adenosyl-L-methionine <=> Ubiquinone-8 + S-Adenosyl-L-homocysteine (R05614, EC 2.1.1.64). Catalysed by 2-polyprenyl-6-hydroxyphenyl methylase / 3-demethylubiquinone-9 3-methyltransferase: ubiG.
* UDP-glucose <=> D-Glucose 1-phosphate. UTP + D-Glucose 1-phosphate <=> Diphosphate + UDP-glucose (R00289, EC 2.7.7.9). Catalysed by UTP--glucose-1-phosphate uridylyltransferase: galU (NHM04_02845).
* D-Fructose <=> D-Fructose 6-phosphate. ATP + D-Fructose <=> ADP + D-Fructose 6-phosphate (R00760, EC 2.7.1.4). Catalysed by fructokinase: NHM04_08085.
* Sucrose <=> D-Fructose. Sucrose + H2O <=> D-Fructose + D-Glucose (R00801, EC 3.2.1.20). Catalysed by alpha-glucosidase: NHM04_08720.
* alpha,alpha'-Trehalose 6-phosphate <=> alpha,alpha-Trehalose. alpha,alpha'-Trehalose 6-phosphate + H2O <=> alpha,alpha-Trehalose + Orthophosphate (R02778, EC 3.1.3.12). Catalysed by trehalose 6-phosphate phosphatase: otsB (NHM04_07275).
* Enzyme N6-(dihydrolipoyl)lysine + NAD+ <=> Enzyme N6-(lipoyl)lysine + NADH + H+ (R07618, EC 1.8.1.4). Catalysed by dihydrolipoyl dehydrogenase: lpdA.

Other genes on the map
* plsX (NHM04_01775): phosphate acyltransferase [K03621; EC 2.3.1.274]
* NHM04_07020: hypothetical protein [K24108; EC 6.3.2.-]
* NHM04_07025: hypothetical protein [K24109; EC 6.3.2.-]

Modules complete in this genome
* Valine/isoleucine biosynthesis, pyruvate => valine / 2-oxobutanoate => isoleucine (M00019)
* Cysteine biosynthesis, serine => cysteine (M00021)
* Shikimate pathway, phosphoenolpyruvate + erythrose-4P => chorismate (M00022)
* Tryptophan biosynthesis, chorismate => tryptophan (M00023)
* Histidine biosynthesis, PRPP => histidine (M00026)
* Ubiquinone biosynthesis, prokaryotes, chorismate (+ polyprenyl-PP) => ubiquinol (M00117)
* Threonine biosynthesis, aspartate => homoserine => threonine (M00018)
* Heme biosynthesis, plants and bacteria, glutamate => heme (M00121)
* Leucine biosynthesis, 2-oxoisovalerate => 2-oxoisocaproate (M00432)
* Siroheme biosynthesis, glutamyl-tRNA => siroheme (M00846)
* dTDP-L-Rha biosynthesis, Glc-1P => dTDP-L-Rha (M00793)

Related pathways
* Glycolysis / Gluconeogenesis; Citrate cycle (TCA cycle); Pentose phosphate pathway; Ascorbate and aldarate metabolism; Ubiquinone and other terpenoid-quinone biosynthesis; Arginine biosynthesis; Purine metabolism; Alanine, aspartate and glutamate metabolism; Glycine, serine and threonine metabolism; Monobactam biosynthesis; Cysteine and methionine metabolism; Valine, leucine and isoleucine degradation; Valine, leucine and isoleucine biosynthesis; Lysine biosynthesis; Carbapenem biosynthesis; Histidine metabolism; Tryptophan metabolism; Phenylalanine, tyrosine and tryptophan biosynthesis; Novobiocin biosynthesis; Cyanoamino acid metabolism; Starch and sucrose metabolism; Streptomycin biosynthesis; Polyketide sugar unit biosynthesis; Acarbose and validamycin biosynthesis; Glycerophospholipid metabolism; alpha-Linolenic acid metabolism; Glyoxylate and dicarboxylate metabolism; Butanoate metabolism; Riboflavin metabolism; Pantothenate and CoA biosynthesis; Porphyrin metabolism; Terpenoid backbone biosynthesis; Biosynthesis of various plant secondary metabolites; Biosynthesis of siderophore group nonribosomal peptides
